A KEGG organism pathway
Organism: Methylotuvimicrobium alcaliphilum (Prokaryotes > Bacteria > other Gammaproteobacteria > Methylotuvimicrobium) (part 3 of 7)
The steps and any description are KEGG's general ones. This genome's genes are matched to them by orthology.

Reaction sequence 29:
2. (8S)-3',8-Cyclo-7,8-dihydroguanosine 5'-triphosphate <=> Precursor Z. (8S)-3',8-Cyclo-7,8-dihydroguanosine 5'-triphosphate + H2O <=> Precursor Z + Diphosphate (R11372, EC 4.6.1.17). Catalysed by cyclic pyranopterin monophosphate synthase: moaC (MEALZ_3321).
3. Precursor Z <=> Molybdopterin. Precursor Z + 2 Thiocarboxy-[sulfur-carrier protein] <=> Molybdopterin + 2 Sulfur-carrier protein (R09395, EC 2.8.1.12). Catalysed by molybdopterin synthase catalytic subunit: moaE (MEALZ_3319).
4. Molybdopterin <=> Adenylated molybdopterin. ATP + Molybdopterin <=> Diphosphate + Adenylated molybdopterin (R09726, EC 2.7.7.75). Catalysed by molybdopterin adenylyltransferase: moaB (MEALZ_3877).
5. Adenylated molybdopterin <=> Molybdoenzyme molybdenum cofactor. Adenylated molybdopterin + Molybdate <=> Molybdoenzyme molybdenum cofactor + AMP + H2O (R09735, EC 2.10.1.1). Catalysed by molybdopterin molybdotransferase: moeA (MEALZ_1317), moeA (MEALZ_1585).

Reaction sequence 30:
1. D-Fructose 6-phosphate <=> D-Mannose 6-phosphate. D-Mannose 6-phosphate <=> D-Fructose 6-phosphate (R00772, EC 5.3.1.8). Catalysed by mannose-1-phosphate guanylyltransferase / mannose-6-phosphate isomerase: manC (MEALZ_2755).
2. D-Mannose 6-phosphate <=> D-Mannose 1-phosphate (R01818, EC 5.4.2.8). Catalysed by phosphomannomutase: cpsG (MEALZ_3227); phosphomannomutase / phosphoglucomutase: MEALZ_0132.
3. D-Mannose 1-phosphate <=> GDP-mannose. GTP + D-Mannose 1-phosphate <=> Diphosphate + GDP-mannose (R00885, EC 2.7.7.13). Catalysed by mannose-1-phosphate guanylyltransferase / mannose-6-phosphate isomerase: manC.
4. GDP-mannose <=> GDP-4-dehydro-6-deoxy-D-mannose. GDP-mannose <=> GDP-4-dehydro-6-deoxy-D-mannose + H2O (R00888, EC 4.2.1.47). Catalysed by GDPmannose 4,6-dehydratase: rfbD (MEALZ_0428).
5. GDP-4-dehydro-6-deoxy-D-mannose <=> GDP-4-amino-4,6-dideoxy-alpha-D-mannose. GDP-4-amino-4,6-dideoxy-alpha-D-mannose + 2-Oxoglutarate <=> GDP-4-dehydro-6-deoxy-D-mannose + L-Glutamate (R10460, EC 2.6.1.102). Catalysed by perosamine synthetase: MEALZ_0739.

Reaction sequence 31:
1. IMP <=> N6-(1,2-Dicarboxyethyl)-AMP. GTP + IMP + L-Aspartate <=> GDP + Orthophosphate + N6-(1,2-Dicarboxyethyl)-AMP (R01135, EC 6.3.4.4). Catalysed by adenylosuccinate synthase: purA (MEALZ_3058).
2. N6-(1,2-Dicarboxyethyl)-AMP <=> AMP. N6-(1,2-Dicarboxyethyl)-AMP <=> Fumarate + AMP (R01083, EC 4.3.2.2). Catalysed by adenylosuccinate lyase: purB.
3. AMP <=> ADP. ATP + AMP <=> 2 ADP (R00127, EC 2.7.4.3). Catalysed by adenylate kinase: adk (MEALZ_3530).
4. ADP <=> ATP. ATP + NDP <=> ADP + Nucleoside triphosphate (R00331, EC 2.7.4.6). Catalysed by nucleoside-diphosphate kinase: ndk.

Reaction sequence 32:
1. D-Ribulose 5-phosphate <=> D-Arabinose 5-phosphate. D-Arabinose 5-phosphate <=> D-Ribulose 5-phosphate (R01530, EC 5.3.1.13). Catalysed by arabinose-5-phosphate isomerase: kdsD (MEALZ_0644).
2. D-Arabinose 5-phosphate <=> 3-Deoxy-D-manno-octulosonate 8-phosphate. 3-Deoxy-D-manno-octulosonate 8-phosphate + Orthophosphate <=> Phosphoenolpyruvate + D-Arabinose 5-phosphate + H2O (R03254, EC 2.5.1.55). Catalysed by 2-dehydro-3-deoxyphosphooctonate aldolase (KDO 8-P synthase): kdsA (MEALZ_1461).
3. 3-Deoxy-D-manno-octulosonate 8-phosphate <=> 3-Deoxy-D-manno-octulosonate. 3-Deoxy-D-manno-octulosonate 8-phosphate + H2O <=> 3-Deoxy-D-manno-octulosonate + Orthophosphate (R03350, EC 3.1.3.45). Catalysed by 3-deoxy-D-manno-octulosonate 8-phosphate phosphatase (KDO 8-P phosphatase): MEALZ_0645.
4. 3-Deoxy-D-manno-octulosonate <=> CMP-3-deoxy-D-manno-octulosonate. CTP + 3-Deoxy-D-manno-octulosonate <=> Diphosphate + CMP-3-deoxy-D-manno-octulosonate (R03351, EC 2.7.7.38). Catalysed by 3-deoxy-manno-octulosonate cytidylyltransferase (CMP-KDO synthetase): kdsB (MEALZ_1558).

Reaction sequence 33:
1. Tetrahydrofolate <=> 5,10-Methylenetetrahydrofolate. 5,10-Methylenetetrahydrofolate + Glycine + H2O <=> Tetrahydrofolate + L-Serine (R00945, EC 2.1.2.1). Catalysed by glycine hydroxymethyltransferase: glyA (MEALZ_3223).
2. 5,10-Methylenetetrahydrofolate <=> 5,10-Methenyltetrahydrofolate. 5,10-Methylenetetrahydrofolate + NADP+ <=> 5,10-Methenyltetrahydrofolate + NADPH (R01220, EC 1.5.1.5). Catalysed by methylenetetrahydrofolate/methylenetetrahydromethanopterin dehydrogenase (NADP+): mtdA (MEALZ_3221); methylenetetrahydrofolate dehydrogenase (NADP+) / methenyltetrahydrofolate cyclohydrolase: folD (MEALZ_1417).
3. 5,10-Methenyltetrahydrofolate <=> 10-Formyltetrahydrofolate. 5,10-Methenyltetrahydrofolate + H2O <=> 10-Formyltetrahydrofolate + H+ (R01655, EC 3.5.4.9). Catalysed by methylenetetrahydrofolate dehydrogenase (NADP+) / methenyltetrahydrofolate cyclohydrolase: folD; methenyltetrahydrofolate cyclohydrolase: fchA (MEALZ_3491).
4. 10-Formyltetrahydrofolate <=> Tetrahydrofolate. Tetrahydrofolate + Formate + ATP <=> ADP + Orthophosphate + 10-Formyltetrahydrofolate (R00943, EC 6.3.4.3). Catalysed by formate--tetrahydrofolate ligase: ftfL (MEALZ_3224).

Reaction sequence 34:
1. beta-D-Glucose 6-phosphate <=> D-Glucono-1,5-lactone 6-phosphate. Reaction R02736 (zwf1, zwf2), as in step 1 of reaction sequence 4.
2. D-Glucono-1,5-lactone 6-phosphate <=> 6-Phospho-D-gluconate. Reaction R02035 (pgl), as in step 2 of reaction sequence 4.
3. 6-Phospho-D-gluconate <=> 2-Dehydro-3-deoxy-6-phospho-D-gluconate. 6-Phospho-D-gluconate <=> 2-Dehydro-3-deoxy-6-phospho-D-gluconate + H2O (R02036, EC 4.2.1.12). Catalysed by phosphogluconate dehydratase: edd (MEALZ_1363).
4. 2-Dehydro-3-deoxy-6-phospho-D-gluconate <=> D-Glyceraldehyde 3-phosphate + Pyruvate (R05605, EC 4.1.2.14). Catalysed by 2-dehydro-3-deoxyphosphogluconate aldolase / (4S)-4-hydroxy-2-oxoglutarate aldolase: eda (MEALZ_1362).

Reaction sequence 35:
1. Sulfate <=> Adenylyl sulfate. ATP + Sulfate <=> Diphosphate + Adenylyl sulfate (R00529, EC 2.7.7.4). Catalysed by sulfate adenylyltransferase subunit 1: cysNC (MEALZ_2866); sulfate adenylyltransferase subunit 2: cysD (MEALZ_2865).
2. Adenylyl sulfate <=> 3'-Phosphoadenylyl sulfate. ATP + Adenylyl sulfate <=> ADP + 3'-Phosphoadenylyl sulfate (R00509, EC 2.7.1.25). Catalysed by adenylylsulfate kinase: cysC (MEALZ_2757).
3. 3'-Phosphoadenylyl sulfate <=> Sulfite. Thioredoxin + 3'-Phosphoadenylyl sulfate <=> Thioredoxin disulfide + Sulfite + Adenosine 3',5'-bisphosphate (R02021, EC 1.8.4.8). Catalysed by phosphoadenosine phosphosulfate reductase: cysH (MEALZ_2786).
4. Sulfite <=> Hydrogen sulfide. Hydrogen sulfide + 3 NADP+ + 3 H2O <=> Sulfite + 3 NADPH + 3 H+ (R00858, EC 1.8.1.2). Catalysed by sulfite reductase (NADPH) flavoprotein alpha-component: cysJ (MEALZ_2969), cysJ (MEALZ_3805); sulfite reductase (NADPH) hemoprotein beta-component: cysI (MEALZ_3288), cysI (MEALZ_3806).

Reaction sequence 36:
1. Pyruvate <=> (R)-2-Methylmalate. Acetyl-CoA + Pyruvate + H2O <=> (R)-2-Methylmalate + CoA (R07399, EC 2.3.3.21). Catalysed by (R)-citramalate synthase: MEALZ_1503.
2. (R)-2-Methylmalate <=> 2-Methylmaleate. (R)-2-Methylmalate <=> 2-Methylmaleate + H2O (R03896, EC 4.2.1.35). Catalysed by 3-isopropylmalate/(R)-2-methylmalate dehydratase large subunit: leuC (MEALZ_3529); 3-isopropylmalate/(R)-2-methylmalate dehydratase small subunit: leuD (MEALZ_3528).
3. 2-Methylmaleate <=> D-erythro-3-Methylmalate. 2-Methylmaleate + H2O <=> D-erythro-3-Methylmalate (R03898, EC 4.2.1.35). Catalysed by 3-isopropylmalate/(R)-2-methylmalate dehydratase large subunit: leuC; 3-isopropylmalate/(R)-2-methylmalate dehydratase small subunit: leuD.
4. D-erythro-3-Methylmalate <=> 2-Oxobutanoate. 2-Oxobutanoate + CO2 + NADH + H+ <=> D-erythro-3-Methylmalate + NAD+ (R00994, EC 1.1.1.85). Catalysed by 3-isopropylmalate dehydrogenase: leuB (MEALZ_1502).

Reaction sequence 37:
1. Glycine + Lipoylprotein <=> [Protein]-S8-aminomethyldihydrolipoyllysine + CO2 (R03425, EC 1.4.4.2). Catalysed by glycine cleavage system P protein (glycine dehydrogenase): gcvP (MEALZ_1010).
2. [Protein]-S8-aminomethyldihydrolipoyllysine + Tetrahydrofolate <=> Dihydrolipoylprotein + 5,10-Methylenetetrahydrofolate + Ammonia (R04125, EC 2.1.2.10). Catalysed by glycine cleavage system T protein (aminomethyltransferase): gcvT (MEALZ_1011).
3. Dihydrolipoylprotein <=> Lipoylprotein. Dihydrolipoylprotein + NAD+ <=> Lipoylprotein + NADH + H+ (R03815, EC 1.8.1.4). Catalysed by dihydrolipoyl dehydrogenase: pdhD, odhL.
4. From the substrate of step 2: Glycine + Tetrahydrofolate <=> Ammonia + 5,10-Methylenetetrahydrofolate. Glycine + Tetrahydrofolate + NAD+ <=> 5,10-Methylenetetrahydrofolate + Ammonia + CO2 + NADH + H+ (R01221, EC 1.4.1.27). Catalysed by glycine cleavage system P protein (glycine dehydrogenase): gcvP; dihydrolipoyl dehydrogenase: pdhD, odhL; glycine cleavage system T protein (aminomethyltransferase): gcvT; glycine cleavage system H protein: gcvH (MEALZ_2385).

Reaction sequence 38:
1. 3-Methyl-2-oxobutanoic acid + Acetyl-CoA <=> alpha-Isopropylmalate. alpha-Isopropylmalate + CoA <=> Acetyl-CoA + 3-Methyl-2-oxobutanoic acid + H2O (R01213, EC 2.3.3.13). Catalysed by 2-isopropylmalate synthase: leuA (MEALZ_3312).
2. alpha-Isopropylmalate => (2R,3S)-3-Isopropylmalate. alpha-Isopropylmalate <=> 2-Isopropylmaleate + H2O (R03968, EC 4.2.1.33). Catalysed by 3-isopropylmalate/(R)-2-methylmalate dehydratase large subunit: leuC; 3-isopropylmalate/(R)-2-methylmalate dehydratase small subunit: leuD. Then: (2R,3S)-3-Isopropylmalate <=> 2-Isopropylmaleate + H2O (R04001, EC 4.2.1.33). Catalysed by 3-isopropylmalate/(R)-2-methylmalate dehydratase large subunit: leuC; 3-isopropylmalate/(R)-2-methylmalate dehydratase small subunit: leuD.
3. (2R,3S)-3-Isopropylmalate <=> 4-Methyl-2-oxopentanoate. (2R,3S)-3-Isopropylmalate + NAD+ <=> (2S)-2-Isopropyl-3-oxosuccinate + NADH + H+ (R04426, EC 1.1.1.85). Catalysed by 3-isopropylmalate dehydrogenase: leuB. Then: 4-Methyl-2-oxopentanoate + CO2 <=> (2S)-2-Isopropyl-3-oxosuccinate (R01652). Non-enzymatic.

Reaction sequence 39 (genes listed for only part of it):
1. Acetyl-CoA <=> Malonyl-CoA. ATP + Acetyl-CoA + HCO3- <=> ADP + Orthophosphate + Malonyl-CoA (R00742, EC 6.4.1.2). Catalysed by acetyl-CoA carboxylase, biotin carboxylase subunit: accC (MEALZ_2298); acetyl-CoA carboxylase carboxyl transferase subunit alpha: accA (MEALZ_3462); acetyl-CoA carboxylase carboxyl transferase subunit beta: accD (MEALZ_1485); acetyl-CoA carboxylase biotin carboxyl carrier protein: accB (MEALZ_2297).
2. Malonyl-CoA <=> Malonyl-[acyl-carrier protein]. Malonyl-CoA + Acyl-carrier protein <=> CoA + Malonyl-[acyl-carrier protein] (R01626, EC 2.3.1.39). Catalysed by [acyl-carrier-protein] S-malonyltransferase: fabD (MEALZ_2028).
3. From the substrate of step 1: Acetyl-CoA <=> Acetyl-[acyl-carrier protein]. Reaction R01624. No gene is listed for this step.
4. Acetyl-[acyl-carrier protein] + Malonyl-[acyl-carrier protein] <=> Acetoacetyl-[acp]. Reaction R04355 (MEALZ_0262, MEALZ_1948, fabB, MEALZ_0265, fabF), as in step 1 of reaction sequence 1.
  Alternative to steps 3-4: Acetyl-CoA + Malonyl-[acyl-carrier protein] <=> Acetoacetyl-[acp]. Acetyl-CoA + Malonyl-[acyl-carrier protein] <=> Acetoacetyl-[acp] + CoA + CO2 (R10707, EC 2.3.1.180). Catalysed by 3-oxoacyl-[acyl-carrier-protein] synthase III: fabH (MEALZ_2029).

Reaction sequence 40:
1. Pyruvate + Thiamin diphosphate => 2-(alpha-Hydroxyethyl)thiamine diphosphate. Pyruvate + Thiamin diphosphate <=> 2-(alpha-Hydroxyethyl)thiamine diphosphate + CO2 (R00014, EC 1.2.4.1, 2.2.1.6). Catalysed by pyruvate dehydrogenase E1 component: pdhA (MEALZ_1359); acetolactate synthase I/II/III large subunit: ilvI; acetolactate synthase I/III small subunit: ilvH.
2. 2-(alpha-Hydroxyethyl)thiamine diphosphate + Enzyme N6-(lipoyl)lysine <=> [Dihydrolipoyllysine-residue acetyltransferase] S-acetyldihydrolipoyllysine + Thiamin diphosphate (R03270, EC 1.2.4.1). Catalysed by pyruvate dehydrogenase E1 component: pdhA.
3. [Dihydrolipoyllysine-residue acetyltransferase] S-acetyldihydrolipoyllysine => Acetyl-CoA + Enzyme N6-(dihydrolipoyl)lysine. Acetyl-CoA + Enzyme N6-(dihydrolipoyl)lysine <=> CoA + [Dihydrolipoyllysine-residue acetyltransferase] S-acetyldihydrolipoyllysine (R02569, EC 2.3.1.12). Catalysed by pyruvate dehydrogenase E2 component (dihydrolipoyllysine-residue acetyltransferase): pdhB (MEALZ_1358).
  Alternative to steps 1-3: Pyruvate <=> Acetyl-CoA. Pyruvate + CoA + NAD+ <=> Acetyl-CoA + CO2 + NADH + H+ (R00209, EC 1.2.1.104). Catalysed by pyruvate dehydrogenase E1 component: pdhA; dihydrolipoyl dehydrogenase: pdhD, odhL; pyruvate dehydrogenase E2 component (dihydrolipoyllysine-residue acetyltransferase): pdhB. Alternatively: 2 Reduced ferredoxin + Acetyl-CoA + CO2 + 2 H+ <=> 2 Oxidized ferredoxin + Pyruvate + CoA (R01196, EC 1.2.7.1, 1.2.7.11). Catalysed by 2-oxoglutarate/2-oxoacid ferredoxin oxidoreductase subunit alpha: korA; 2-oxoglutarate/2-oxoacid ferredoxin oxidoreductase subunit beta: korB; pyruvate-ferredoxin/flavodoxin oxidoreductase: MEALZ_3939. Alternatively: Pyruvate + CoA + Oxidized flavodoxin <=> Acetyl-CoA + CO2 + Reduced flavodoxin (R10866, EC 1.2.8.1). Catalysed by pyruvate-ferredoxin/flavodoxin oxidoreductase: MEALZ_3939.
4. Enzyme N6-(dihydrolipoyl)lysine <=> Enzyme N6-(lipoyl)lysine. Reaction R07618 (pdhD, odhL), as in step 6 of reaction sequence 2.

Reaction sequence 41:
1. Octanoyl-[acp] <=> [Lipoyl-carrier protein E2]-N6-octanoyl-L-lysine. Octanoyl-[acp] + Lipoyl-carrier protein E2 <=> [Lipoyl-carrier protein E2]-N6-octanoyl-L-lysine + Acyl-carrier protein (R12427, EC 2.3.1.181). Catalysed by lipoyl(octanoyl) transferase: lipB (MEALZ_3392).
2. [Lipoyl-carrier protein E2]-N6-octanoyl-L-lysine <=> Enzyme N6-(dihydrolipoyl)lysine. [Lipoyl-carrier protein E2]-N6-octanoyl-L-lysine + [Fe-S] cluster scaffold protein carrying a [4Fe-4S]2+ cluster + 2 S-Adenosyl-L-methionine + 2 Reduced [2Fe-2S] ferredoxin + 8 H+ <=> Enzyme N6-(dihydrolipoyl)lysine + [Fe-S] cluster scaffold protein + 2 Hydrogen sulfide + 4 Fe2+ + 2 L-Methionine + 2 5'-Deoxyadenosine + 2 Oxidized [2Fe-2S] ferredoxin (R12423, EC 2.8.1.8). Catalysed by lipoyl synthase: lipA (MEALZ_3393).
3. From the substrate of step 1: Octanoyl-[acp] <=> [Glycine cleavage system H]-N6-octanoyl-L-lysine. Octanoyl-[acp] + Glycine cleavage system H <=> [Glycine cleavage system H]-N6-octanoyl-L-lysine + Acyl-carrier protein (R12428, EC 2.3.1.181). Catalysed by lipoyl(octanoyl) transferase: lipB.
4. [Glycine cleavage system H]-N6-octanoyl-L-lysine <=> Dihydrolipoylprotein. [Glycine cleavage system H]-N6-octanoyl-L-lysine + [Fe-S] cluster scaffold protein carrying a [4Fe-4S]2+ cluster + 2 S-Adenosyl-L-methionine + 2 Reduced [2Fe-2S] ferredoxin + 8 H+ <=> Dihydrolipoylprotein + [Fe-S] cluster scaffold protein + 2 Hydrogen sulfide + 4 Fe2+ + 2 L-Methionine + 2 5'-Deoxyadenosine + 2 Oxidized [2Fe-2S] ferredoxin (R12424, EC 2.8.1.8). Catalysed by lipoyl synthase: lipA.

Reaction sequence 42:
1. GMP <=> Guanosine. GMP + H2O <=> Guanosine + Orthophosphate (R01227, EC 3.1.3.5, 3.1.3.-). Catalysed by 5'-nucleotidase: Nt5c1a; 5'/3'-nucleotidase: surE; GMP/IMP 5'-nucleotidase: MEALZ_3959.
2. Guanosine <=> Guanine. Guanosine + Orthophosphate <=> Guanine + alpha-D-Ribose 1-phosphate (R02147, EC 2.4.2.1). Catalysed by purine-nucleoside/S-methyl-5'-thioadenosine phosphorylase / adenosine deaminase: MEALZ_1219; purine/pyrimidine-nucleoside phosphorylase: MEALZ_1978.
3. Guanine <=> Xanthine. Guanine + H2O <=> Xanthine + Ammonia (R01676, EC 3.5.4.3). Catalysed by guanine deaminase: guaD (MEALZ_3414).
4. Xanthine <=> Urate. Reaction R02103 (xdhA, xdhB), as in step 7 of reaction sequence 20.

Reaction sequence 43:
1. 1,6-Anhydro-N-acetyl-beta-muramate <=> N-Acetylmuramic acid 6-phosphate. ATP + 1,6-Anhydro-N-acetyl-beta-muramate + H2O <=> ADP + N-Acetylmuramic acid 6-phosphate (R12755, EC 2.7.1.170). Catalysed by anhydro-N-acetylmuramic acid kinase: anmK (MEALZ_0552).
2. N-Acetylmuramic acid 6-phosphate <=> N-Acetylmuramate. N-Acetylmuramic acid 6-phosphate + H2O <=> N-Acetylmuramate + Orthophosphate (R11785, EC 3.1.3.105). Catalysed by N-acetyl-D-muramate 6-phosphate phosphatase: gph (MEALZ_1495).
3. N-Acetylmuramate <=> N-Acetylmuramic acid alpha-1-phosphate. N-Acetylmuramate + ATP <=> N-Acetylmuramic acid alpha-1-phosphate + ADP (R11024, EC 2.7.1.221). Catalysed by N-acetylmuramate 1-kinase: aphA1 (MEALZ_3512).
4. N-Acetylmuramic acid alpha-1-phosphate <=> UDP-N-acetylmuramate. N-Acetylmuramic acid alpha-1-phosphate + UTP <=> UDP-N-acetylmuramate + Diphosphate (R11025, EC 2.7.7.99). Catalysed by N-acetyl-alpha-D-muramate 1-phosphate uridylyltransferase: RfbA (MEALZ_3513).

Reaction sequence 44:
1. 3-Phospho-D-glycerate <=> 3-Phosphonooxypyruvate. 3-Phospho-D-glycerate + NAD+ <=> 3-Phosphonooxypyruvate + NADH + H+ (R01513, EC 1.1.1.95). Catalysed by D-3-phosphoglycerate dehydrogenase / 2-oxoglutarate reductase: serA (MEALZ_1031).
2. 3-Phosphonooxypyruvate <=> O-Phospho-L-serine. O-Phospho-L-serine + 2-Oxoglutarate <=> 3-Phosphonooxypyruvate + L-Glutamate (R04173, EC 2.6.1.52). Catalysed by phosphoserine aminotransferase: serC (MEALZ_2499).
3. O-Phospho-L-serine <=> L-Serine. O-Phospho-L-serine + H2O <=> L-Serine + Orthophosphate (R00582, EC 3.1.3.3). Catalysed by phosphoserine phosphatase: PSPH (MEALZ_1032).

Reaction sequence 45:
1. L-Glutamate <=> L-Glutamyl 5-phosphate. ATP + L-Glutamate <=> ADP + L-Glutamyl 5-phosphate (R00239, EC 2.7.2.11). Catalysed by glutamate 5-kinase: proB (MEALZ_3586).
2. L-Glutamyl 5-phosphate <=> L-Glutamate 5-semialdehyde. L-Glutamate 5-semialdehyde + Orthophosphate + NADP+ <=> L-Glutamyl 5-phosphate + NADPH + H+ (R03313, EC 1.2.1.41). Catalysed by glutamate-5-semialdehyde dehydrogenase: proA (MEALZ_0802), proA (MEALZ_1845).
3. L-Glutamate 5-semialdehyde <=> (S)-1-Pyrroline-5-carboxylate. L-Glutamate 5-semialdehyde <=> (S)-1-Pyrroline-5-carboxylate + H2O (R03314). Non-enzymatic.
4. (S)-1-Pyrroline-5-carboxylate <=> L-Proline. L-Proline + NADP+ <=> (S)-1-Pyrroline-5-carboxylate + NADPH + H+ (R01251, EC 1.5.1.2). Catalysed by pyrroline-5-carboxylate reductase: proC (MEALZ_0136).

Reaction sequence 46:
1. alpha-D-Glucose <=> alpha-D-Glucose 6-phosphate. ATP + alpha-D-Glucose <=> ADP + alpha-D-Glucose 6-phosphate (R01786, EC 2.7.1.2). Catalysed by glucokinase: MEALZ_0701.
2. alpha-D-Glucose 6-phosphate <=> D-Glucose 1-phosphate. D-Glucose 1-phosphate <=> alpha-D-Glucose 6-phosphate (R00959, EC 5.4.2.2). Catalysed by phosphoglucomutase: pgm (MEALZ_1221); phosphomannomutase / phosphoglucomutase: MEALZ_0132.
3. D-Glucose 1-phosphate <=> UDP-glucose. UTP + D-Glucose 1-phosphate <=> Diphosphate + UDP-glucose (R00289, EC 2.7.7.9). Catalysed by UTP--glucose-1-phosphate uridylyltransferase: galU (MEALZ_2754).

Reaction sequence 47:
1. D-Fructose 6-phosphate <=> D-arabino-Hex-3-ulose 6-phosphate. D-arabino-Hex-3-ulose 6-phosphate <=> D-Fructose 6-phosphate (R05339, EC 5.3.1.27). Catalysed by 6-phospho-3-hexuloisomerase: hpi1 (MEALZ_3952); 3-hexulose-6-phosphate synthase / 6-phospho-3-hexuloisomerase: hpsi2 (MEALZ_1912).
2. D-arabino-Hex-3-ulose 6-phosphate <=> D-Ribulose 5-phosphate. D-Ribulose 5-phosphate + Formaldehyde <=> D-arabino-Hex-3-ulose 6-phosphate (R05338, EC 4.1.2.43). Catalysed by 3-hexulose-6-phosphate synthase: hps1 (MEALZ_3953); 3-hexulose-6-phosphate synthase / 6-phospho-3-hexuloisomerase: hpsi2.
3. D-Ribulose 5-phosphate <=> D-Ribose 5-phosphate. Reaction R01056 (rpiA), as in step 5 of reaction sequence 4.

Reaction sequence 48:
1. Phosphatidate <=> CDP-diacylglycerol. CTP + Phosphatidate <=> Diphosphate + CDP-diacylglycerol (R01799, EC 2.7.7.41). Catalysed by phosphatidate cytidylyltransferase: MEALZ_2957.
2. CDP-diacylglycerol <=> Phosphatidylserine. CDP-diacylglycerol + L-Serine <=> CMP + Phosphatidylserine (R01800, EC 2.7.8.8). Catalysed by CDP-diacylglycerol---serine O-phosphatidyltransferase: MEALZ_0232, MEALZ_3313.
3. Phosphatidylserine <=> Phosphatidylethanolamine. Phosphatidylserine <=> Phosphatidylethanolamine + CO2 (R02055, EC 4.1.1.65). Catalysed by phosphatidylserine decarboxylase: psd (MEALZ_1616).

Reaction sequence 49:
1. Carbamoyl phosphate + L-Ornithine <=> L-Citrulline. Carbamoyl phosphate + L-Ornithine <=> Orthophosphate + L-Citrulline (R01398, EC 2.1.3.3). Catalysed by ornithine carbamoyltransferase: argF (MEALZ_1797).
2. L-Citrulline + L-Aspartate <=> N-(L-Arginino)succinate. ATP + L-Citrulline + L-Aspartate <=> AMP + Diphosphate + N-(L-Arginino)succinate (R01954, EC 6.3.4.5). Catalysed by argininosuccinate synthase: argG (MEALZ_2644).
3. N-(L-Arginino)succinate <=> L-Arginine + Fumarate. N-(L-Arginino)succinate <=> Fumarate + L-Arginine (R01086, EC 4.3.2.1). Catalysed by argininosuccinate lyase: argH (MEALZ_3075).

Reaction sequence 50:
1. UDP-N-acetyl-alpha-D-glucosamine <=> UDP-2-acetamido-4-dehydro-2,6-dideoxyglucose. UDP-N-acetyl-alpha-D-glucosamine <=> UDP-2-acetamido-4-dehydro-2,6-dideoxyglucose + H2O (R10266, EC 4.2.1.135). Catalysed by UDP-N-acetylglucosamine 4,6-dehydratase: MEALZ_0067.
2. UDP-2-acetamido-4-dehydro-2,6-dideoxyglucose <=> UDP-2-acetamido-2,6-dideoxy-alpha-D-glucose. UDP-2-acetamido-4-dehydro-2,6-dideoxyglucose + NADPH + H+ <=> UDP-2-acetamido-2,6-dideoxy-alpha-D-glucose + NADP+ (R12556, EC 1.1.1.426). Catalysed by UDP-N-acetyl-alpha-D-quinovosamine dehydrogenase: galE (MEALZ_0064). Alternatively: UDP-2-acetamido-4-dehydro-2,6-dideoxyglucose + NADH + H+ <=> UDP-2-acetamido-2,6-dideoxy-alpha-D-glucose + NAD+ (R12760, EC 1.1.1.426). Catalysed by UDP-N-acetyl-alpha-D-quinovosamine dehydrogenase: galE.

Reaction sequence 51:
1. L-Serine <=> O-Acetyl-L-serine. L-Serine + Acetyl-CoA <=> O-Acetyl-L-serine + CoA (R00586, EC 2.3.1.30). Catalysed by serine O-acetyltransferase: cysE (MEALZ_2771).
2. O-Acetyl-L-serine + Hydrogen sulfide <=> L-Cysteine. O-Acetyl-L-serine + Hydrogen sulfide <=> L-Cysteine + Acetate (R00897, EC 2.5.1.47). Catalysed by cysteine synthase: cysK (MEALZ_2402).

Reaction sequence 52:
1. L-Glutamate <=> gamma-L-Glutamyl-L-cysteine. ATP + L-Glutamate + L-Cysteine <=> ADP + Orthophosphate + gamma-L-Glutamyl-L-cysteine (R00894, EC 6.3.2.2). Catalysed by glutamate---cysteine ligase: gshA (MEALZ_2785).
2. gamma-L-Glutamyl-L-cysteine <=> Glutathione. ATP + gamma-L-Glutamyl-L-cysteine + Glycine <=> ADP + Orthophosphate + Glutathione (R00497, EC 6.3.2.3). Catalysed by glutathione synthase: gshB (MEALZ_3881).

Reaction sequence 53:
1. Acetyl-CoA <=> Acetyl phosphate. Acetyl-CoA + Orthophosphate <=> CoA + Acetyl phosphate (R00230, EC 2.3.1.8). Catalysed by phosphate acetyltransferase: pta (MEALZ_2342).
2. Acetyl phosphate <=> Acetate. ATP + Acetate <=> ADP + Acetyl phosphate (R00315, EC 2.7.2.1). Catalysed by acetate kinase: ackA (MEALZ_2853).

Reaction sequence 54:
1. Methane <=> Methanol. Methane + Hydroquinone + Oxygen <=> Methanol + Quinone + H2O (R09518, EC 1.14.18.3). Catalysed by methane monooxygenase subunit A: pmoA (MEALZ_0515); methane/ammonia monooxygenase subunit B: pmoB (MEALZ_0516); methane/ammonia monooxygenase subunit C: pmoC (MEALZ_0514).
2. Methanol <=> Formaldehyde. Methanol + 2 Ferricytochrome cL <=> Formaldehyde + 2 Ferrocytochrome cL + 2 H+ (R01146, EC 1.1.2.10, 1.1.2.7). Catalysed by methanol dehydrogenase (cytochrome c) subunit 1: mxaF (MEALZ_3448); methanol dehydrogenase (cytochrome c) subunit 2: mxaI (MEALZ_3445); lanthanide-dependent methanol dehydrogenase: xoxF (MEALZ_3497).

Reaction sequence 55:
1. L-Proline <=> (S)-1-Pyrroline-5-carboxylate. L-Proline + Quinone <=> (S)-1-Pyrroline-5-carboxylate + Hydroquinone (R01253, EC 1.5.5.2). Catalysed by RHH-type transcriptional regulator, proline utilization regulon repressor / proline dehydrogenase / delta 1-pyrroline-5-carboxylate dehydrogenase: MEALZ_1726.
2. (S)-1-Pyrroline-5-carboxylate <=> L-Glutamate 5-semialdehyde. L-Glutamate 5-semialdehyde <=> (S)-1-Pyrroline-5-carboxylate + H2O (R03314). Non-enzymatic.
3. L-Glutamate 5-semialdehyde <=> L-Glutamate. L-Glutamate 5-semialdehyde + NADP+ + H2O <=> L-Glutamate + NADPH + H+ (R13148, EC 1.2.1.88). Catalysed by RHH-type transcriptional regulator, proline utilization regulon repressor / proline dehydrogenase / delta 1-pyrroline-5-carboxylate dehydrogenase: MEALZ_1726.

Reaction sequence 56:
1. UDP-glucose <=> UDP-glucuronate. UDP-glucose + H2O + 2 NAD+ <=> UDP-glucuronate + 2 NADH + 2 H+ (R00286, EC 1.1.1.22). Catalysed by UDPglucose 6-dehydrogenase: udg (MEALZ_0384).
2. UDP-glucuronate <=> UDP-D-galacturonate (R01385, EC 5.1.3.6). Catalysed by UDP-glucuronate 4-epimerase: capI (MEALZ_1898).

Reaction sequence 57:
1. UDP-N-acetyl-alpha-D-glucosamine <=> UDP-N-acetyl-D-mannosamine (R00420, EC 5.1.3.14). Catalysed by UDP-N-acetylglucosamine 2-epimerase (non-hydrolysing): wecB (MEALZ_2828).
2. UDP-N-acetyl-D-mannosamine <=> UDP-N-acetyl-D-mannosaminouronate. UDP-N-acetyl-D-mannosamine + 2 NAD+ + H2O <=> UDP-N-acetyl-D-mannosaminouronate + 2 NADH + 2 H+ (R03317, EC 1.1.1.336). Catalysed by UDP-N-acetyl-D-mannosaminuronic acid dehydrogenase: rffD (MEALZ_3538).

Reaction sequence 58 (genes listed for only part of it):
1. Palmitoyl-CoA <=> trans-Hexadec-2-enoyl-CoA. Palmitoyl-CoA + FAD <=> trans-Hexadec-2-enoyl-CoA + FADH2 (R01279, EC 1.3.99.-). Catalysed by acyl-CoA dehydrogenase: fadE (MEALZ_0452).
2. trans-Hexadec-2-enoyl-CoA <=> (S)-3-Hydroxyhexadecanoyl-CoA. Reaction R04738. No gene is listed for this step.
3. (S)-3-Hydroxyhexadecanoyl-CoA <=> 3-Oxopalmitoyl-CoA. (S)-3-Hydroxyhexadecanoyl-CoA + NAD+ <=> 3-Oxopalmitoyl-CoA + NADH + H+ (R04737, EC 1.1.1.35). Catalysed by 3-hydroxyacyl-CoA dehydrogenase: MEALZ_0453.
4. 3-Oxopalmitoyl-CoA <=> Tetradecanoyl-CoA + Acetyl-CoA. Tetradecanoyl-CoA + Acetyl-CoA <=> CoA + 3-Oxopalmitoyl-CoA (R03991, EC 2.3.1.16). Catalysed by acetyl-CoA acyltransferase: fadA (MEALZ_0454).
5. Tetradecanoyl-CoA <=> trans-Tetradec-2-enoyl-CoA. Tetradecanoyl-CoA + FAD <=> trans-Tetradec-2-enoyl-CoA + FADH2 (R03990, EC 1.3.99.-). Catalysed by acyl-CoA dehydrogenase: fadE.
6. trans-Tetradec-2-enoyl-CoA <=> (S)-3-Hydroxytetradecanoyl-CoA. Reaction R04740. No gene is listed for this step.
7. (S)-3-Hydroxytetradecanoyl-CoA <=> 3-Oxotetradecanoyl-CoA. (S)-3-Hydroxytetradecanoyl-CoA + NAD+ <=> 3-Oxotetradecanoyl-CoA + NADH (R04739, EC 1.1.1.35). Catalysed by 3-hydroxyacyl-CoA dehydrogenase: MEALZ_0453.
8. 3-Oxotetradecanoyl-CoA <=> Lauroyl-CoA + Acetyl-CoA. Lauroyl-CoA + Acetyl-CoA <=> CoA + 3-Oxotetradecanoyl-CoA (R03858, EC 2.3.1.16). Catalysed by acetyl-CoA acyltransferase: fadA.
9. Lauroyl-CoA <=> 2-trans-Dodecenoyl-CoA. Lauroyl-CoA + FAD <=> 2-trans-Dodecenoyl-CoA + FADH2 (R03857, EC 1.3.99.-). Catalysed by acyl-CoA dehydrogenase: fadE.
10. 2-trans-Dodecenoyl-CoA <=> (S)-3-Hydroxydodecanoyl-CoA. Reaction R04170. No gene is listed for this step.
11. (S)-3-Hydroxydodecanoyl-CoA <=> 3-Oxododecanoyl-CoA. (S)-3-Hydroxydodecanoyl-CoA + NAD+ <=> 3-Oxododecanoyl-CoA + NADH + H+ (R04741, EC 1.1.1.35). Catalysed by 3-hydroxyacyl-CoA dehydrogenase: MEALZ_0453.
12. 3-Oxododecanoyl-CoA <=> Decanoyl-CoA + Acetyl-CoA. Decanoyl-CoA + Acetyl-CoA <=> CoA + 3-Oxododecanoyl-CoA (R04742, EC 2.3.1.16). Catalysed by acetyl-CoA acyltransferase: fadA.
13. Decanoyl-CoA <=> trans-Dec-2-enoyl-CoA. Decanoyl-CoA + FAD <=> trans-Dec-2-enoyl-CoA + FADH2 (R04754, EC 1.3.99.-). Catalysed by acyl-CoA dehydrogenase: fadE.
14. trans-Dec-2-enoyl-CoA <=> (S)-Hydroxydecanoyl-CoA. Reaction R04744. No gene is listed for this step.
15. (S)-Hydroxydecanoyl-CoA <=> 3-Oxodecanoyl-CoA. (S)-Hydroxydecanoyl-CoA + NAD+ <=> 3-Oxodecanoyl-CoA + NADH + H+ (R04743, EC 1.1.1.35). Catalysed by 3-hydroxyacyl-CoA dehydrogenase: MEALZ_0453.
16. 3-Oxodecanoyl-CoA <=> Octanoyl-CoA + Acetyl-CoA. Octanoyl-CoA + Acetyl-CoA <=> CoA + 3-Oxodecanoyl-CoA (R03778, EC 2.3.1.16). Catalysed by acetyl-CoA acyltransferase: fadA.
17. Octanoyl-CoA <=> trans-Oct-2-enoyl-CoA. Octanoyl-CoA + FAD <=> trans-Oct-2-enoyl-CoA + FADH2 (R03777, EC 1.3.99.-). Catalysed by acyl-CoA dehydrogenase: fadE.
18. trans-Oct-2-enoyl-CoA <=> (S)-3-Hydroxyoctanoyl-CoA. Reaction R04746. No gene is listed for this step.
19. (S)-3-Hydroxyoctanoyl-CoA <=> 3-Oxooctanoyl-CoA. (S)-3-Hydroxyoctanoyl-CoA + NAD+ <=> 3-Oxooctanoyl-CoA + NADH + H+ (R04745, EC 1.1.1.35). Catalysed by 3-hydroxyacyl-CoA dehydrogenase: MEALZ_0453.
20. 3-Oxooctanoyl-CoA <=> Hexanoyl-CoA + Acetyl-CoA. Hexanoyl-CoA + Acetyl-CoA <=> CoA + 3-Oxooctanoyl-CoA (R04747, EC 2.3.1.16). Catalysed by acetyl-CoA acyltransferase: fadA.
21. Hexanoyl-CoA <=> trans-Hex-2-enoyl-CoA. Hexanoyl-CoA + FAD <=> trans-Hex-2-enoyl-CoA + FADH2 (R04751, EC 1.3.99.-). Catalysed by acyl-CoA dehydrogenase: fadE.
22. trans-Hex-2-enoyl-CoA <=> (S)-Hydroxyhexanoyl-CoA. Reaction R04749. No gene is listed for this step.
23. (S)-Hydroxyhexanoyl-CoA <=> 3-Oxohexanoyl-CoA. (S)-Hydroxyhexanoyl-CoA + NAD+ <=> 3-Oxohexanoyl-CoA + NADH + H+ (R04748, EC 1.1.1.35). Catalysed by 3-hydroxyacyl-CoA dehydrogenase: MEALZ_0453.
24. 3-Oxohexanoyl-CoA <=> Butanoyl-CoA + Acetyl-CoA. Acetyl-CoA + Butanoyl-CoA <=> CoA + 3-Oxohexanoyl-CoA (R01177, EC 2.3.1.16). Catalysed by acetyl-CoA acyltransferase: fadA.
25. Butanoyl-CoA <=> Crotonoyl-CoA. Butanoyl-CoA + FAD <=> FADH2 + Crotonoyl-CoA (R01175, EC 1.3.99.-). Catalysed by acyl-CoA dehydrogenase: fadE.
26. Crotonoyl-CoA <=> (S)-3-Hydroxybutanoyl-CoA. Reaction R03026. No gene is listed for this step.
27. (S)-3-Hydroxybutanoyl-CoA <=> Acetoacetyl-CoA. (S)-3-Hydroxybutanoyl-CoA + NAD+ <=> Acetoacetyl-CoA + NADH + H+ (R01975, EC 1.1.1.35). Catalysed by 3-hydroxyacyl-CoA dehydrogenase: MEALZ_0453.
28. Acetoacetyl-CoA <=> Acetyl-CoA. 2 Acetyl-CoA <=> CoA + Acetoacetyl-CoA (R00238, EC 2.3.1.16). Catalysed by acetyl-CoA acyltransferase: fadA.

Reaction sequence 59 (genes listed for only part of it):
1. Acetyl-CoA <=> Pyruvate. Reaction R01196 (korA, korB, MEALZ_3939), as in the alternative to steps 1-3 of reaction sequence 40. Alternatively: Reaction R10866 (MEALZ_3939), as in the alternative to steps 1-3 of reaction sequence 40.
2. Pyruvate <=> Phosphoenolpyruvate. ATP + Pyruvate + H2O <=> AMP + Phosphoenolpyruvate + Orthophosphate (R00199, EC 2.7.9.2). Catalysed by pyruvate, water dikinase: ppsA (MEALZ_1836). Alternatively: ATP + Pyruvate + Orthophosphate <=> AMP + Phosphoenolpyruvate + Diphosphate (R00206, EC 2.7.9.1). Catalysed by pyruvate, orthophosphate dikinase: PPDK (MEALZ_1703).
3. Phosphoenolpyruvate <=> Oxaloacetate. Reaction R00345. No gene is listed for this step.
  Alternative to steps 2-3: Pyruvate <=> Oxaloacetate. ATP + Pyruvate + HCO3- <=> ADP + Orthophosphate + Oxaloacetate (R00344, EC 6.4.1.1). Catalysed by pyruvate carboxylase subunit A: accC (MEALZ_2339); pyruvate carboxylase subunit B: oadA (MEALZ_2340).
4. Oxaloacetate <=> (S)-Malate. Reaction R00342 (mdh), as in step 10 of reaction sequence 2.
5. (S)-Malate <=> Fumarate. Reaction R01082 (fumA, fumC), as in step 9 of reaction sequence 2.
6. Fumarate <=> Succinate. Reaction R02164 (sdhA, sdhB, sdhC, MEALZ_2681), as in step 8 of reaction sequence 2.
7. Succinate <=> Succinyl-CoA. Reaction R00405 (sucD, sucC), as in step 7 of reaction sequence 2.

This pathway is Metabolic pathways - Methylotuvimicrobium alcaliphilum.
KEGG pathway mah01100
